Pentose phosphate pathway in Enterococcus faecalis T14
Subsystem of AGORA2 Enterococcus faecalis T14, a genome-scale metabolic model of Enterococcus faecalis T14, version 2.01. It holds 25 reactions and 21 genes.

- ATP + 2-deoxy-D-ribose => 2-deoxy-D-ribose 5-phosphate(2-) + ADP + proton in the cytosol. Deoxyribokinase (EC 2.7.1.15), encoded by UCQ_RS16950.
- 2-deoxy-D-ribose 5-phosphate(2-) <=> Acetaldehyde + Glyceraldehyde 3-phosphate in the cytosol. 2-Deoxy-D-ribose-5-phosphate acetaldehyde-lyase (EC 4.1.2.4), encoded by UCQ_RS04565.
- Glyceraldehyde 3-phosphate + Sedoheptulose 7-phosphate <=> D-Erythrose 4-phosphate + D-Fructose 6-phosphate in the cytosol. Transaldolase (EC 2.2.1.2), encoded by 1158626.3.2083_41.peg.
- Sedoheptulose 1,7-bisphosphate <=> Dihydroxyacetone phosphate + D-Erythrose 4-phosphate in the cytosol. Sedoheptulose 1,7-bisphosphate D-glyceraldehyde-3-phosphate-lyase (EC 4.1.2.13), encoded by UCQ_RS09390.
- D-Erythrose 4-phosphate + D-xylulose 5-phosphate(2-) <=> D-Fructose 6-phosphate + Glyceraldehyde 3-phosphate in the cytosol. Transketolase (EC 2.2.1.1), encoded by 1158626.3.1486_42.peg.
- alpha-D-Ribose 5-phosphate + D-xylulose 5-phosphate(2-) <=> Glyceraldehyde 3-phosphate + Sedoheptulose 7-phosphate in the cytosol. Transketolase (EC 2.2.1.1), encoded by 1158626.3.1486_42.peg.
- ATP + Sedoheptulose 7-phosphate => ADP + proton + Sedoheptulose 1,7-bisphosphate in the cytosol. ATPSedoheptulose 7-phosphate 1-phosphotransferase (EC 2.7.1.11), encoded by UCQ_RS08685.
- 2-Deoxy-D-ribose 1-phosphate <=> 2-deoxy-D-ribose 5-phosphate(2-) in the cytosol. 2-Deoxy-D-Ribose 1-Phosphate 1, 5-Phosphomutase Ec:5.4.2.7, encoded by UCQ_RS04605.
- beta-D-glucose 6-phosphate + Nicotinamide adenine dinucleotide phosphate <=> 6-phospho-D-glucono-1,5-lactone + proton + Nicotinamide adenine dinucleotide phosphate - reduced in the cytosol. beta-D-Glucose-6-phosphateNADP+ 1-oxoreductase (EC 1.1.1.49), encoded by 1158626.3.969_46.peg.
- 6-phospho-D-glucono-1,5-lactone + Water => 6-Phospho-D-gluconate + proton in the cytosol. 6-Phosphogluconolactonase (EC 3.1.1.31), encoded by 1158626.3.1792_32.peg.
- 6-Phospho-D-gluconate => 2-Dehydro-3-deoxy-D-gluconate 6-phosphate + Water in the cytosol. 6-phosphogluconate dehydratase (EC 4.2.1.12), no gene assigned.
- 2-Dehydro-3-deoxy-D-gluconate 6-phosphate => Glyceraldehyde 3-phosphate + Pyruvate in the cytosol. 2-dehydro-3-deoxy-phosphogluconate aldolase (EC 4.1.2.14), no gene assigned.
- 6-Phospho-D-gluconate + Nicotinamide adenine dinucleotide phosphate => Carbon dioxide + Nicotinamide adenine dinucleotide phosphate - reduced + D-ribulose 5-phosphate(2-) in the cytosol. Phosphogluconate Dehydrogenase (EC 1.1.1.351, 1.1.1.44), encoded by 1158626.3.1013_18.peg or 1158626.3.2798_18.peg.
- D-ribulose 5-phosphate(2-) <=> D-xylulose 5-phosphate(2-) in the cytosol. Ribulose 5-Phosphate 3-Epimerase (EC 5.1.3.1), encoded by UCQ_RS10875 or UCQ_RS17700.
- alpha-D-Ribose 5-phosphate <=> D-ribulose 5-phosphate(2-) in the cytosol. Ribose-5-Phosphate Isomerase (EC 5.3.1.6), encoded by 1158626.3.216_39.peg.
- D-Glucose 6-phosphate + Nicotinamide adenine dinucleotide phosphate => 6-phospho-D-glucono-1,5-lactone + proton + Nicotinamide adenine dinucleotide phosphate - reduced in the cytosol. glucose 6-phosphate dehydrogenase, encoded by 1158626.3.969_46.peg.
- D-glucose [extracellular space] + Water [extracellular space] + Ubiquinone-8 [cytosol] => D-gluconate [extracellular space] + proton [extracellular space] + Ubiquinol-8 [cytosol]. Glucose dehydrogenase (ubiquinone-8 as acceptor), no gene assigned.
- D-gluconate => 2-Dehydro-3-deoxy-D-gluconate + Water in the cytosol. Gluconate dehydratase (EC 4.2.1.39), encoded by UCQ_RS14265.
- ATP + D-gluconate => 6-Phospho-D-gluconate + ADP + proton in the cytosol. gluconokinase (EC 2.7.1.12), encoded by UCQ_RS18165.
- beta D-glucose + Nicotinamide adenine dinucleotide <=> Gluconolactone + proton + Nicotinamide adenine dinucleotide - reduced in the cytosol. beta-D-Glucose:NAD+ 1-oxoreductase (EC 1.1.1.47), encoded by 1158626.3.123_16.peg or 1158626.3.2073_16.peg.
- beta D-glucose + Nicotinamide adenine dinucleotide phosphate <=> Gluconolactone + proton + Nicotinamide adenine dinucleotide phosphate - reduced in the cytosol. beta-D-Glucose:NADP+ 1-oxoreductase (EC 1.1.1.47), encoded by 1158626.3.123_16.peg or 1158626.3.2073_16.peg.
- alpha-D-Ribose 1-phosphate <=> alpha-D-Ribose 5-phosphate in the cytosol. Phosphopentomutase (EC 5.4.2.-, 5.4.2.2, 5.4.2.7), encoded by UCQ_RS04605.
- ATP + alpha-D-Ribose 5-phosphate <=> AMP + proton + 5-Phospho-alpha-D-ribose 1-diphosphate in the cytosol. Phosphoribosylpyrophosphate Synthetase (EC 2.7.6.1), encoded by UCQ_RS13430 or UCQ_RS17890.
- ATP + D-ribose => ADP + proton + alpha-D-Ribose 5-phosphate in the cytosol. Ribokinase (EC 2.7.1.15), encoded by UCQ_RS16950.
- ATP + D-xylulose => ADP + proton + D-xylulose 5-phosphate(2-) in the cytosol. Xylulokinase (EC 2.7.1.17), encoded by UCQ_RS06560.

Genes: UCQ_RS16950, UCQ_RS04565, UCQ_RS09390, 1158626.3.969_46.peg, UCQ_RS14265, 1158626.3.1013_18.peg, 1158626.3.2798_18.peg, UCQ_RS18165, 1158626.3.123_16.peg, 1158626.3.2073_16.peg, UCQ_RS08685, 1158626.3.1792_32.peg, UCQ_RS04605, UCQ_RS13430, UCQ_RS17890, UCQ_RS10875, UCQ_RS17700, 1158626.3.216_39.peg, 1158626.3.2083_41.peg, 1158626.3.1486_42.peg, UCQ_RS06560